One subsystem of Capsella_rubella_SEED_model (dengxiao01/model_contorl), a genome-scale metabolic model of Capsella rubella: 3 reactions.
The model file names no subsystems; reactions are grouped by the subsystem or pathway that their identifiers have in BiGG, VMH, KEGG or MetaCyc, so a group may be only a fragment of its pathway.

1. transport of PEP d0
   Phosphoenolpyruvate [stroma_0] <=> Phosphoenolpyruvate [cytosol_0]
   Genes: unknown gene

2. transport of PEP m0
   Phosphoenolpyruvate [mitochondria_0] <=> Phosphoenolpyruvate [cytosol_0]
   Genes: unknown gene

3. transport of PEP x0
   Phosphoenolpyruvate [peroxisome_0] <=> Phosphoenolpyruvate [cytosol_0]
   Genes: unknown gene

Subsystem: C4 photosynthetic carbon assimilation cycle, PEPCK type